One subsystem of SRR9205966.asm1 (Gibbons-Lab/2021_microbiome_course_data), a genome-scale metabolic model of an organism or community that the file does not name: 4 reactions and 2 genes.
The model file names no subsystems; reactions are grouped by the subsystem or pathway that their identifiers have in BiGG, VMH, KEGG or MetaCyc, so a group may be only a fragment of its pathway.

1. Acetyl-CoA synthase (propionate), EC 6.2.1.17
   ATP + CoA + Propionate (n-C3:0) -> AMP + Propanoyl-CoA + Diphosphate  (cytosol)
   Genes: k141_1_140
   MetaNetX MNXR95222

2. PACPT_1
   CoA + Propionyladenylate <-> AMP + Propanoyl-CoA  (cytosol)
   Genes: k141_1_140

3. Propionyl-CoA carboxylase, EC 6.4.1.3
   ATP + Bicarbonate + Propanoyl-CoA -> ADP + H+ + (S)-Methylmalonyl-CoA + Phosphate  (cytosol)
   Genes: k141_49_104
   Rhea 23720, 23721; KEGG R01859; MetaNetX MNXR103100

4. APAT_1
   ATP + Propionate (n-C3:0) <-> Propionyladenylate + Diphosphate  (cytosol)
   Genes: k141_1_140

Genes: k141_1_140, k141_49_104

Subsystem: Propanoate metabolism